One subsystem of AGORA2 Enterococcus faecalis DAPTO 516, a genome-scale metabolic model of Enterococcus faecalis DAPTO 516, version 2.01: 175 reactions and 207 genes (part 1 of 2).

1. 1,5-Diaminopentane (cadaverine) export
   1,5-Diaminopentane [cytosol] => 1,5-Diaminopentane [extracellular space]

2. 2-Oxobutanoate transport via proton symport, reversible
   2-Oxobutanoate [extracellular space] + H+ [extracellular space] <=> 2-Oxobutanoate [cytosol] + H+ [cytosol]

3. 4-aminobenzoic acid transport via proton symport
   4-Aminobenzoate [extracellular space] + H+ [extracellular space] => 4-Aminobenzoate [cytosol] + H+ [cytosol]

4. 5-Fluorouracil transport via Faciliated Diffusion
   5-Fluorouracil [extracellular space] <=> 5-Fluorouracil [cytosol]

5. Acetaldehyde Reversible Transport
   Acetaldehyde [extracellular space] <=> Acetaldehyde [cytosol]

6. N-acetylglucosamine transport via proton symport irreversible
   N-acetyl-D-glucosamine [extracellular space] + H+ [extracellular space] => N-acetyl-D-glucosamine [cytosol] + H+ [cytosol]

7. N-Acetyl-D-glucosamine transport via PEP:Pyr PTS, EC 2.7.1.69
   N-acetyl-D-glucosamine [extracellular space] + Phosphoenolpyruvate [cytosol] => N-acetyl-D-glucosamine 6-phosphate(2-) [cytosol] + Pyruvate [cytosol]
   Genes: unknown gene and HMPREF9493_RS09385 and HMPREF9493_RS09385 and HMPREF9493_RS05725

8. Transport of Pyruvate Reversible via Proton Symport
   H+ [extracellular space] + Pyruvate [extracellular space] <=> H+ [cytosol] + Pyruvate [cytosol]

9. R acetoin diffusion
   (R)-Acetoin [extracellular space] <=> (R)-Acetoin [cytosol]

10. acetate transporter
   Acetate [extracellular space] <=> Acetate [cytosol]

11. adenine transport in via proton symport
   Adenine [extracellular space] + H+ [extracellular space] => Adenine [cytosol] + H+ [cytosol]

12. Adenosine Transport Cnt3
   Adenosine [extracellular space] + H+ [extracellular space] <=> Adenosine [cytosol] + H+ [cytosol]

13. Adenosylcobalamin transport via ABC system
   Adenosylcobalamin [extracellular space] + ATP [cytosol] + H2O [cytosol] => Adenosylcobalamin [cytosol] + ADP [cytosol] + H+ [cytosol] + phosphate [cytosol]
   Genes: 749490.3.1246_56.peg or 749490.3.1247_55.peg

14. L-alanyl-L-aspartate transport via ABC system
   L-alanyl-L-aspartate [extracellular space] + ATP [cytosol] + H2O [cytosol] => ADP [cytosol] + L-alanyl-L-aspartate [cytosol] + H+ [cytosol] + phosphate [cytosol]
   Genes: (HMPREF9493_RS15010 or HMPREF9493_RS12910) or (HMPREF9493_RS15000 or HMPREF9493_RS12900) or (HMPREF9493_RS12915 or HMPREF9493_RS15005) or (HMPREF9493_RS09370 or HMPREF9493_RS16455 or HMPREF9493_RS16355 or HMPREF9493_RS17190 or HMPREF9493_RS18195 or HMPREF9493_RS14555 or HMPREF9493_RS12895 or HMPREF9493_RS12305 or HMPREF9493_RS17640 or HMPREF9493_RS10720 or HMPREF9493_RS12785 or HMPREF9493_RS18805 or HMPREF9493_RS14560 or HMPREF9493_RS14985)

15. L-alanyl-L-glutamine transport via ABC system
   L-alanyl-L-glutamine [extracellular space] + ATP [cytosol] + H2O [cytosol] => ADP [cytosol] + L-alanyl-L-glutamine [cytosol] + H+ [cytosol] + phosphate [cytosol]
   Genes: (HMPREF9493_RS15010 or HMPREF9493_RS12910) or (HMPREF9493_RS15000 or HMPREF9493_RS12900) or (HMPREF9493_RS12915 or HMPREF9493_RS15005) or (HMPREF9493_RS14560 or HMPREF9493_RS14985 or HMPREF9493_RS18805 or HMPREF9493_RS12785 or HMPREF9493_RS17640 or HMPREF9493_RS12305 or HMPREF9493_RS10720 or HMPREF9493_RS12895 or HMPREF9493_RS14555 or HMPREF9493_RS18195 or HMPREF9493_RS16455 or HMPREF9493_RS16355 or HMPREF9493_RS09370 or HMPREF9493_RS17190)

16. L-alanyl-L-glutamate transport via ABC system
   L-alanyl-L-glutamate [extracellular space] + ATP [cytosol] + H2O [cytosol] => ADP [cytosol] + L-alanyl-L-glutamate [cytosol] + H+ [cytosol] + phosphate [cytosol]
   Genes: (HMPREF9493_RS15010 or HMPREF9493_RS12910) or (HMPREF9493_RS15000 or HMPREF9493_RS12900) or (HMPREF9493_RS12915 or HMPREF9493_RS15005) or (HMPREF9493_RS18195 or HMPREF9493_RS17190 or HMPREF9493_RS09370 or HMPREF9493_RS16455 or HMPREF9493_RS16355 or HMPREF9493_RS12895 or HMPREF9493_RS14555 or HMPREF9493_RS12785 or HMPREF9493_RS10720 or HMPREF9493_RS17640 or HMPREF9493_RS12305 or HMPREF9493_RS14985 or HMPREF9493_RS14560 or HMPREF9493_RS18805)

17. L-alanylglycine transport via ABC system
   L-alanylglycine [extracellular space] + ATP [cytosol] + H2O [cytosol] => ADP [cytosol] + L-alanylglycine [cytosol] + H+ [cytosol] + phosphate [cytosol]
   Genes: (HMPREF9493_RS15010 or HMPREF9493_RS12910) or (HMPREF9493_RS12900 or HMPREF9493_RS15000) or (HMPREF9493_RS12915 or HMPREF9493_RS15005) or (HMPREF9493_RS17640 or HMPREF9493_RS12305 or HMPREF9493_RS10720 or HMPREF9493_RS12785 or HMPREF9493_RS18805 or HMPREF9493_RS14560 or HMPREF9493_RS14985 or HMPREF9493_RS16355 or HMPREF9493_RS16455 or HMPREF9493_RS09370 or HMPREF9493_RS17190 or HMPREF9493_RS18195 or HMPREF9493_RS14555 or HMPREF9493_RS12895)

18. L-alanyl-L-histidine transport via ABC system
   L-alanyl-L-histidine [extracellular space] + ATP [cytosol] + H2O [cytosol] => ADP [cytosol] + L-alanyl-L-histidine [cytosol] + H+ [cytosol] + phosphate [cytosol]
   Genes: (HMPREF9493_RS12910 or HMPREF9493_RS15010) or (HMPREF9493_RS12900 or HMPREF9493_RS15000) or (HMPREF9493_RS15005 or HMPREF9493_RS12915) or (HMPREF9493_RS18195 or HMPREF9493_RS16455 or HMPREF9493_RS16355 or HMPREF9493_RS09370 or HMPREF9493_RS17190 or HMPREF9493_RS12895 or HMPREF9493_RS14555 or HMPREF9493_RS12785 or HMPREF9493_RS12305 or HMPREF9493_RS17640 or HMPREF9493_RS10720 or HMPREF9493_RS14560 or HMPREF9493_RS14985 or HMPREF9493_RS18805)

19. L-alanyl-L-leucine transport via ABC system
   L-alanyl-L-leucine [extracellular space] + ATP [cytosol] + H2O [cytosol] => ADP [cytosol] + L-alanyl-L-leucine [cytosol] + H+ [cytosol] + phosphate [cytosol]
   Genes: (HMPREF9493_RS15010 or HMPREF9493_RS12910) or (HMPREF9493_RS12900 or HMPREF9493_RS15000) or (HMPREF9493_RS15005 or HMPREF9493_RS12915) or (HMPREF9493_RS12305 or HMPREF9493_RS17640 or HMPREF9493_RS10720 or HMPREF9493_RS12785 or HMPREF9493_RS18805 or HMPREF9493_RS14560 or HMPREF9493_RS14985 or HMPREF9493_RS16355 or HMPREF9493_RS16455 or HMPREF9493_RS09370 or HMPREF9493_RS17190 or HMPREF9493_RS18195 or HMPREF9493_RS14555 or HMPREF9493_RS12895)

20. Transport of Alanine via Pat4
   L-alanine [extracellular space] <=> L-alanine [cytosol]
   Genes: 749490.3.166.peg

21. L-alanyl-L-threonine transport via ABC system
   L-alanyl-L-threonine [extracellular space] + ATP [cytosol] + H2O [cytosol] => ADP [cytosol] + L-alanyl-L-threonine [cytosol] + H+ [cytosol] + phosphate [cytosol]
   Genes: (HMPREF9493_RS12910 or HMPREF9493_RS15010) or (HMPREF9493_RS12900 or HMPREF9493_RS15000) or (HMPREF9493_RS15005 or HMPREF9493_RS12915) or (HMPREF9493_RS18805 or HMPREF9493_RS14560 or HMPREF9493_RS14985 or HMPREF9493_RS12305 or HMPREF9493_RS17640 or HMPREF9493_RS10720 or HMPREF9493_RS12785 or HMPREF9493_RS14555 or HMPREF9493_RS12895 or HMPREF9493_RS09370 or HMPREF9493_RS16455 or HMPREF9493_RS16355 or HMPREF9493_RS17190 or HMPREF9493_RS18195)

22. Allatoin transport in via proton symport
   Allantoin [extracellular space] + H+ [extracellular space] <=> Allantoin [cytosol] + H+ [cytosol]
   Genes: HMPREF9493_RS12525 or (HMPREF9493_RS03940 or WP_002368363.1)

23. arbutin transport via PEP:Pyr PTS
   Arbutin [extracellular space] + Phosphoenolpyruvate [cytosol] => Arbutin 6-phosphate [cytosol] + Pyruvate [cytosol]
   Genes: HMPREF9493_RS05725 and (HMPREF9493_RS07370 or HMPREF9493_RS13995) and (HMPREF9493_RS13995 or HMPREF9493_RS07370) and unknown gene and (HMPREF9493_RS13995 or HMPREF9493_RS07370)

24. L-arabinose transport via ABC system, EC 3.6.3.17
   L-arabinose [extracellular space] + ATP [cytosol] + H2O [cytosol] => ADP [cytosol] + L-arabinose [cytosol] + H+ [cytosol] + phosphate [cytosol]
   Genes: (HMPREF9493_RS06565 and HMPREF9493_RS06555 and HMPREF9493_RS06560) or HMPREF9493_RS15145

25. L-arginine transport via ABC system, EC 3.6.3.21
   L-arginine [extracellular space] + ATP [cytosol] + H2O [cytosol] => ADP [cytosol] + L-arginine [cytosol] + H+ [cytosol] + phosphate [cytosol]
   Genes: 749490.3.2222_30.peg

26. Y+Lat2 Utilized Transport
   L-arginine [extracellular space] + Ornithine [cytosol] <=> L-arginine [cytosol] + Ornithine [extracellular space]
   Genes: 749490.3.2610.peg

27. L arginine transport in via proton symport
   L-arginine [extracellular space] + H+ [extracellular space] => L-arginine [cytosol] + H+ [cytosol]

28. arsenobetaine transport in via ABC system
   Arsenobetaine [extracellular space] + ATP [cytosol] + H2O [cytosol] => ADP [cytosol] + Arsenobetaine [cytosol] + H+ [cytosol] + phosphate [cytosol]
   Genes: HMPREF9493_RS13800 and HMPREF9493_RS13800 and HMPREF9493_RS13805

29. L-asparagine reversible transport via proton symport
   L-asparagine [extracellular space] + H+ [extracellular space] <=> L-asparagine [cytosol] + H+ [cytosol]

30. L-aspartate reversible transport via proton symport
   L-aspartate [extracellular space] + H+ [extracellular space] <=> L-aspartate [cytosol] + H+ [cytosol]

31. Calcium transport via proton antiport, irreversible
   calcium(2+) [extracellular space] + H+ [cytosol] => calcium(2+) [cytosol] + H+ [extracellular space]

32. Cob(1)alamin transport via ABC system, EC 3.6.3.33
   ATP [cytosol] + Cob(I)alamin [extracellular space] + H2O [cytosol] => ADP [cytosol] + Cob(I)alamin [cytosol] + H+ [cytosol] + phosphate [cytosol]
   Genes: HMPREF9493_RS10000 and HMPREF9493_RS09995 and unknown gene and HMPREF9493_RS10005

33. Cob(II)alamin transport via ABC system
   ATP [cytosol] + Cob(II)alamin [extracellular space] + H2O [cytosol] => ADP [cytosol] + Cob(II)alamin [cytosol] + H+ [cytosol] + phosphate [cytosol]
   Genes: HMPREF9493_RS10000 and HMPREF9493_RS09995 and HMPREF9493_RS10005

34. cadmium transport out via ABC system, EC 3.6.3.3, 3.6.3.46
   ATP [cytosol] + Cadmium [cytosol] + H2O [cytosol] => ADP [cytosol] + Cadmium [extracellular space] + H+ [cytosol] + phosphate [cytosol]
   Genes: HMPREF9493_RS14835 or HMPREF9493_RS08810 or HMPREF9493_RS11335 or HMPREF9493_RS13875

35. cellobiose transport via PEPPyr PTS
   cellobiose [extracellular space] + Phosphoenolpyruvate [cytosol] => 6-Phospho-beta-D-glucosyl-(1,4)-D-glucose [cytosol] + Pyruvate [cytosol]
   Genes: (HMPREF9493_RS15815 and (HMPREF9493_RS09475 or HMPREF9493_RS17765 or HMPREF9493_RS07640 or HMPREF9493_RS10995 or HMPREF9493_RS15820 or HMPREF9493_RS15790 or HMPREF9493_RS07255)) or (HMPREF9493_RS15785 or HMPREF9493_RS10615 or HMPREF9493_RS15810 or HMPREF9493_RS07635)

36. L-cysteinylglycine transport via ABC system
   ATP [cytosol] + L-cysteinylglycine [extracellular space] + H2O [cytosol] => ADP [cytosol] + L-cysteinylglycine [cytosol] + H+ [cytosol] + phosphate [cytosol]
   Genes: (HMPREF9493_RS12910 or HMPREF9493_RS15010) or (HMPREF9493_RS12900 or HMPREF9493_RS15000) or (HMPREF9493_RS12915 or HMPREF9493_RS15005) or (HMPREF9493_RS17190 or HMPREF9493_RS16355 or HMPREF9493_RS16455 or HMPREF9493_RS09370 or HMPREF9493_RS18195 or HMPREF9493_RS14555 or HMPREF9493_RS12895 or HMPREF9493_RS10720 or HMPREF9493_RS17640 or HMPREF9493_RS12305 or HMPREF9493_RS12785 or HMPREF9493_RS18805 or HMPREF9493_RS14985 or HMPREF9493_RS14560)

37. choline transport via ABC system
   ATP [cytosol] + Choline [extracellular space] + H2O [cytosol] => ADP [cytosol] + Choline [cytosol] + H+ [cytosol] + phosphate [cytosol]
   Genes: HMPREF9493_RS14785 and HMPREF9493_RS14790 and HMPREF9493_RS14800 and HMPREF9493_RS14795

38. Choline ABC transport
   ATP [cytosol] + Choline sulfate [extracellular space] + H2O [cytosol] => ADP [cytosol] + Choline sulfate [cytosol] + H+ [cytosol] + phosphate [cytosol]
   Genes: HMPREF9493_RS14795 and HMPREF9493_RS14785 and HMPREF9493_RS14790 and HMPREF9493_RS14800

39. citrate transport in via proton symport
   Citrate [extracellular space] + H+ [extracellular space] => Citrate [cytosol] + H+ [cytosol]

40. CO2 Transporter via Diffusion
   CO2 [extracellular space] <=> CO2 [cytosol]

41. cobalt transport in/out via permease (no H+)
   Co2+ [cytosol] <=> Co2+ [extracellular space]
   Genes: HMPREF9493_RS15660

42. L-carnitine transport via ABC system
   ATP [cytosol] + L-Carnitine [extracellular space] + H2O [cytosol] => ADP [cytosol] + L-Carnitine [cytosol] + H+ [cytosol] + phosphate [cytosol]
   Genes: HMPREF9493_RS14785 and HMPREF9493_RS14790 and HMPREF9493_RS14800 and HMPREF9493_RS14795

43. cytosine transport in via proton symport
   cytosine [extracellular space] + H+ [extracellular space] => cytosine [cytosol] + H+ [cytosol]
   Genes: (WP_002391008.1 and unknown gene) or HMPREF9493_RS12525

44. Crotono-betaine ABC transport
   ATP [cytosol] + crotonobetaine [extracellular space] + H2O [cytosol] => ADP [cytosol] + crotonobetaine [cytosol] + H+ [cytosol] + phosphate [cytosol]
   Genes: HMPREF9493_RS13800 and HMPREF9493_RS13800 and HMPREF9493_RS13805

45. L-cysteine reversible transport via proton symport
   L-cysteine [extracellular space] + H+ [extracellular space] <=> L-cysteine [cytosol] + H+ [cytosol]

46. Gemcitabine (2,2-difluorodeoxycytidine) Purine nucleoside ABC transporter
   ATP [cytosol] + Gemcitabine [extracellular space] + H2O [cytosol] => ADP [cytosol] + Gemcitabine [cytosol] + H+ [cytosol] + phosphate [cytosol]
   Genes: 749490.3.230_22.peg or 749490.3.231_22.peg or 749490.3.232_23.peg or 749490.3.233_24.peg or 749490.3.234_25.peg

47. 2,2-Difluorodeoxyuridine export
   2,2-Difluorodeoxyuridine [cytosol] => 2,2-Difluorodeoxyuridine [extracellular space]
   Genes: 749490.3.230_22.peg or 749490.3.231_22.peg or 749490.3.232_23.peg or 749490.3.233_24.peg or 749490.3.234_25.peg

48. L-Dopa/Dopamine antiport
   L-dopa [extracellular space] + Dopamine [cytosol] <=> L-dopa [cytosol] + Dopamine [extracellular space]
   Genes: 749490.3.340.peg

49. L-Dopa/Dopamine antiport via Na+ and proton
   L-dopa [extracellular space] + Dopamine [cytosol] + H+ [cytosol] + Sodium [extracellular space] <=> L-dopa [cytosol] + Dopamine [extracellular space] + H+ [extracellular space] + Sodium [cytosol]
   Genes: 749490.3.341.peg

50. Deoxyribose transport via ABC system
   ATP [cytosol] + 2-deoxy-D-ribose [extracellular space] + H2O [cytosol] => ADP [cytosol] + 2-deoxy-D-ribose [cytosol] + H+ [cytosol] + phosphate [cytosol]
   Genes: unknown genes and HMPREF9493_RS04375 and unknown gene

51. D-Lactate Transport via Proton Symport
   H+ [extracellular space] + D-lactate [extracellular space] <=> H+ [cytosol] + D-lactate [cytosol]

52. Ethanolamine transport in via proton symport
   Ethanolamine [extracellular space] + H+ [extracellular space] => Ethanolamine [cytosol] + H+ [cytosol]
   Genes: HMPREF9493_RS09905

53. ethanol reversible transport via proton symport
   Ethanol [extracellular space] + H+ [extracellular space] <=> Ethanol [cytosol] + H+ [cytosol]

54. 5-fluorocytosine transport via Faciliated Diffusion
   5-Fluorocytosine [extracellular space] <=> 5-Fluorocytosine [cytosol]

55. iron (II) transport via ABC system
   ATP [cytosol] + Fe2+ [extracellular space] + H2O [cytosol] => ADP [cytosol] + Fe2+ [cytosol] + H+ [cytosol] + phosphate [cytosol]
   Genes: WP_002367908.1 or HMPREF9493_RS16695

56. iron (III) transport via ABC system, EC 3.6.3.30
   ATP [cytosol] + Fe3+ [extracellular space] + H2O [cytosol] => ADP [cytosol] + Fe3+ [cytosol] + H+ [cytosol] + phosphate [cytosol]

57. Ferrichrome transport via ABC module
   ATP [cytosol] + Ferrichrome [extracellular space] + H2O [cytosol] => ADP [cytosol] + Ferrichrome [cytosol] + H+ [cytosol] + phosphate [cytosol]
   Genes: (HMPREF9493_RS12795 and (HMPREF9493_RS12800 or HMPREF9493_RS12805) and HMPREF9493_RS12790) or unknown genes and HMPREF9493_RS04845 and unknown gene)

58. Folate Transport by ABCa11
   ATP [cytosol] + Folate [cytosol] + H2O [cytosol] => ADP [cytosol] + Folate [extracellular space] + H+ [cytosol] + phosphate [cytosol]
   Genes: 749490.3.2269_25.peg

59. Folate secretion
   Folate [cytosol] => Folate [extracellular space]

60. formate transport in via proton symport
   Formate [extracellular space] + H+ [extracellular space] <=> Formate [cytosol] + H+ [cytosol]
   Genes: HMPREF9493_RS12400 or HMPREF9493_RS08740

61. D-fructose transport via PEP:Pyr PTS
   D-Fructose [extracellular space] + Phosphoenolpyruvate [cytosol] => D-Fructose 1-phosphate [cytosol] + Pyruvate [cytosol]
   Genes: HMPREF9493_RS05725 and (HMPREF9493_RS09410 or HMPREF9493_RS05755 or HMPREF9493_RS09400) and (HMPREF9493_RS09400 or HMPREF9493_RS05755 or HMPREF9493_RS09410) and unknown gene and (HMPREF9493_RS09405 or HMPREF9493_RS09400 or HMPREF9493_RS05755 or HMPREF9493_RS09410)

62. Transport of D-Fructose via Uniport
   D-Fructose [extracellular space] <=> D-Fructose [cytosol]

63. Galactitol transport via PEP:Pyr PTS
   galactitol [extracellular space] + Phosphoenolpyruvate [cytosol] => Galactitol 1-phosphate [cytosol] + Pyruvate [cytosol]
   Genes: (HMPREF9493_RS13740 or HMPREF9493_RS13670 or HMPREF9493_RS14650 or HMPREF9493_RS13705) and unknown gene and HMPREF9493_RS05725 and (HMPREF9493_RS14660 or HMPREF9493_RS13665 or HMPREF9493_RS13715 or HMPREF9493_RS13730) and (HMPREF9493_RS13675 or HMPREF9493_RS13735 or HMPREF9493_RS14655)

64. D-galactose transport via ABC system, EC 3.6.3.17
   ATP [cytosol] + D-Galactose [extracellular space] + H2O [cytosol] => ADP [cytosol] + D-Galactose [cytosol] + H+ [cytosol] + phosphate [cytosol]

65. Galactose Transport (Uniport)
   D-Galactose [extracellular space] <=> D-Galactose [cytosol]

66. D-glucosamine transport via PEP:Pyr PTS
   D-Glucosamine [extracellular space] + Phosphoenolpyruvate [cytosol] => D-Glucosamine 6-phosphate [cytosol] + Pyruvate [cytosol]
   Genes: HMPREF9493_RS05725 and unknown gene

67. gbbtn[c] ABC transport
   ATP [cytosol] + gamma-butyrobetaine [extracellular space] + H2O [cytosol] => ADP [cytosol] + gamma-butyrobetaine [cytosol] + H+ [cytosol] + phosphate [cytosol]
   Genes: HMPREF9493_RS13800 and HMPREF9493_RS13800 and HMPREF9493_RS13805

68. D-gluconate transport via proton symport, reversible
   D-gluconate [extracellular space] + H+ [extracellular space] <=> D-gluconate [cytosol] + H+ [cytosol]

69. D-glucose transport via ABC system, EC 3.6.3.17
   ATP [cytosol] + D-glucose [extracellular space] + H2O [cytosol] => ADP [cytosol] + D-glucose [cytosol] + H+ [cytosol] + phosphate [cytosol]
   Genes: (HMPREF9493_RS06560 and HMPREF9493_RS06555 and HMPREF9493_RS06565) or HMPREF9493_RS15145

70. D-glucose transport via PEP:Pyr PTS
   D-glucose [extracellular space] + Phosphoenolpyruvate [cytosol] => D-Glucose 6-phosphate [cytosol] + Pyruvate [cytosol]
   Genes: (unknown gene and HMPREF9493_RS06110 and unknown genes and HMPREF9493_RS06110 and unknown gene and HMPREF9493_RS05725) or ((HMPREF9493_RS15240 or HMPREF9493_RS17380) and (HMPREF9493_RS15240 or HMPREF9493_RS17380))

71. L-glutamine transport via ABC system, EC 3.6.3.21
   ATP [cytosol] + L-glutamine [extracellular space] + H2O [cytosol] => ADP [cytosol] + L-glutamine [cytosol] + H+ [cytosol] + phosphate [cytosol]
   Genes: 749490.3.1279_24.peg

72. L-glutamate transport via proton symport, reversible
   L-glutamate [extracellular space] + H+ [extracellular space] <=> L-glutamate [cytosol] + H+ [cytosol]
   Genes: HMPREF9493_RS07075

73. Glycyl-L-asparagine transport via ABC system
   ATP [cytosol] + Glycyl-L-asparagine [extracellular space] + H2O [cytosol] => ADP [cytosol] + Glycyl-L-asparagine [cytosol] + H+ [cytosol] + phosphate [cytosol]
   Genes: (HMPREF9493_RS12910 or HMPREF9493_RS15010) or (HMPREF9493_RS15000 or HMPREF9493_RS12900) or (HMPREF9493_RS15005 or HMPREF9493_RS12915) or (HMPREF9493_RS12785 or HMPREF9493_RS10720 or HMPREF9493_RS12305 or HMPREF9493_RS17640 or HMPREF9493_RS14985 or HMPREF9493_RS14560 or HMPREF9493_RS18805 or HMPREF9493_RS18195 or HMPREF9493_RS17190 or HMPREF9493_RS16355 or HMPREF9493_RS16455 or HMPREF9493_RS09370 or HMPREF9493_RS12895 or HMPREF9493_RS14555)

74. Glycyl-L-aspartate transport via ABC system
   ATP [cytosol] + Glycyl-L-aspartate [extracellular space] + H2O [cytosol] => ADP [cytosol] + Glycyl-L-aspartate [cytosol] + H+ [cytosol] + phosphate [cytosol]
   Genes: (HMPREF9493_RS12910 or HMPREF9493_RS15010) or (HMPREF9493_RS15000 or HMPREF9493_RS12900) or (HMPREF9493_RS15005 or HMPREF9493_RS12915) or (HMPREF9493_RS17190 or HMPREF9493_RS16455 or HMPREF9493_RS09370 or HMPREF9493_RS16355 or HMPREF9493_RS18195 or HMPREF9493_RS14555 or HMPREF9493_RS12895 or HMPREF9493_RS10720 or HMPREF9493_RS12305 or HMPREF9493_RS17640 or HMPREF9493_RS12785 or HMPREF9493_RS18805 or HMPREF9493_RS14985 or HMPREF9493_RS14560)

75. Glycine betaine transport via ABC system
   ATP [cytosol] + glycine betaine [extracellular space] + H2O [cytosol] => ADP [cytosol] + glycine betaine [cytosol] + H+ [cytosol] + phosphate [cytosol]
   Genes: (HMPREF9493_RS13800 and HMPREF9493_RS13805 and HMPREF9493_RS13800) or HMPREF9493_RS05520 or HMPREF9493_RS05525 or HMPREF9493_RS13805

76. Gly-Cys ABC transporter
   ATP [cytosol] + Gly-Cys [extracellular space] + H2O [cytosol] => ADP [cytosol] + Gly-Cys [cytosol] + H+ [cytosol] + phosphate [cytosol]
   Genes: (HMPREF9493_RS15010 or HMPREF9493_RS12910) or (HMPREF9493_RS15000 or HMPREF9493_RS12900) or (HMPREF9493_RS12915 or HMPREF9493_RS15005) or (HMPREF9493_RS18195 or HMPREF9493_RS09370 or HMPREF9493_RS16455 or HMPREF9493_RS16355 or HMPREF9493_RS17190 or HMPREF9493_RS12895 or HMPREF9493_RS14555 or HMPREF9493_RS12785 or HMPREF9493_RS12305 or HMPREF9493_RS17640 or HMPREF9493_RS10720 or HMPREF9493_RS14560 or HMPREF9493_RS14985 or HMPREF9493_RS18805)

77. Glycerol Transport via Channel
   Glycerol [cytosol] <=> Glycerol [extracellular space]
   Genes: WP_002357197.1 or HMPREF9493_RS10885 or HMPREF9493_RS11650

78. Glycyl-L-glutamine transport via ABC system
   ATP [cytosol] + Glycyl-L-glutamine [extracellular space] + H2O [cytosol] => ADP [cytosol] + Glycyl-L-glutamine [cytosol] + H+ [cytosol] + phosphate [cytosol]
   Genes: (HMPREF9493_RS12910 or HMPREF9493_RS15010) or (HMPREF9493_RS15000 or HMPREF9493_RS12900) or (HMPREF9493_RS15005 or HMPREF9493_RS12915) or (HMPREF9493_RS18195 or HMPREF9493_RS09370 or HMPREF9493_RS16455 or HMPREF9493_RS16355 or HMPREF9493_RS17190 or HMPREF9493_RS12895 or HMPREF9493_RS14555 or HMPREF9493_RS12785 or HMPREF9493_RS12305 or HMPREF9493_RS17640 or HMPREF9493_RS10720 or HMPREF9493_RS14560 or HMPREF9493_RS14985 or HMPREF9493_RS18805)

79. Glycyl-L-glutamate transport via ABC system
   ATP [cytosol] + Glycyl-L-glutamate [extracellular space] + H2O [cytosol] => ADP [cytosol] + Glycyl-L-glutamate [cytosol] + H+ [cytosol] + phosphate [cytosol]
   Genes: (HMPREF9493_RS15010 or HMPREF9493_RS12910) or (HMPREF9493_RS15000 or HMPREF9493_RS12900) or (HMPREF9493_RS15005 or HMPREF9493_RS12915) or (HMPREF9493_RS18805 or HMPREF9493_RS14560 or HMPREF9493_RS14985 or HMPREF9493_RS12305 or HMPREF9493_RS17640 or HMPREF9493_RS10720 or HMPREF9493_RS12785 or HMPREF9493_RS14555 or HMPREF9493_RS12895 or HMPREF9493_RS16455 or HMPREF9493_RS16355 or HMPREF9493_RS09370 or HMPREF9493_RS17190 or HMPREF9493_RS18195)

80. Transport of Glycylleucine by the Apical Pept1 Amino Acid Transporters
   Glycylleucine [extracellular space] + H+ [extracellular space] => Glycylleucine [cytosol] + H+ [cytosol]
   Genes: (HMPREF9493_RS15010 or HMPREF9493_RS12910) or (HMPREF9493_RS12900 or HMPREF9493_RS15000) or (HMPREF9493_RS12915 or HMPREF9493_RS15005) or (HMPREF9493_RS12785 or HMPREF9493_RS10720 or HMPREF9493_RS17640 or HMPREF9493_RS12305 or HMPREF9493_RS14985 or HMPREF9493_RS14560 or HMPREF9493_RS18805 or HMPREF9493_RS18195 or HMPREF9493_RS17190 or HMPREF9493_RS16455 or HMPREF9493_RS09370 or HMPREF9493_RS16355 or HMPREF9493_RS12895 or HMPREF9493_RS14555)

Subsystem: Transport, extracellular